ecModel (SysBioChalmers/EnzymeConstrained_humanModels): Amino sugar and nucleotide sugar metabolism
Organism: Homo sapiens
39 reactions and 23 genes.

1. HMR_3986
   2 chitin-component + H2O -> chitobiose  (extracellular)

2. HMR_7696
   dTTP + glucose-1-phosphate -> dTDP-glucose + PPi  (cytosol)

3. (No1) (HMR_7697No1)
   dTDP-glucose [cytosol] + 5.6689e-05 prot_O95455 [extracellular] -> 4,6-dideoxy-4-oxo-dTDP-D-glucose [cytosol] + H2O [cytosol]
   Genes: TGDS

4. HMR_8375, EC 3.2.1.14
   chitin-component + H2O -> N-acetylglucosamine  (cytosol)
   Genes: MANSC1

5. (No1) (HMR_4524No1)
   ATP [cytosol] + N-acetylglucosamine [cytosol] + 0.00017514 prot_Q9UJ70 [extracellular] -> ADP [cytosol] + N-acetylglucosamine-6-phosphate [cytosol]
   Genes: NAGK

6. (No1) (HMR_4629No1)
   H2O [cytosol] + N-acetylglucosamine-6-phosphate [cytosol] + 1.0643e-07 prot_Q9Y303 [extracellular] -> acetate [cytosol] + glucosamine-6-phosphate [cytosol]
   Genes: AMDHD2

7. (arm) (arm_HMR_4299)
   glucosamine-6-phosphate + H2O -> pmet_HMR_4299  (cytosol)
   Genes: GNPDA1 or GNPDA2

8. (No1) (HMR_4299No1)
   pmet_HMR_4299 [cytosol] + 1.0684e-06 prot_P46926 [extracellular] -> fructose-6-phosphate [cytosol] + NH3 [cytosol]
   Genes: GNPDA1

9. (No1) (HMR_4300No1)
   fructose-6-phosphate [cytosol] + glutamine [cytosol] + 7.8247e-06 prot_Q06210 [extracellular] -> glucosamine-6-phosphate [cytosol] + glutamate [cytosol]
   Genes: GFPT1

10. (No1) (HMR_4628No1)
   acetyl-CoA [cytosol] + glucosamine-6-phosphate [cytosol] + 1.2569e-05 prot_Q96EK6 [extracellular] -> CoA [cytosol] + N-acetylglucosamine-6-phosphate [cytosol]
   Genes: GNPNAT1

11. (No1) (HMR_4631No1)
   N-acetylglucosamine-6-phosphate [cytosol] + 9.4482e-05 prot_O95394 [extracellular] -> N-acetylglucosamine-1-phosphate [cytosol]
   Genes: PGM3

12. (arm) (arm_HMR_4158)
   N-acetylglucosamine-1-phosphate + UTP -> pmet_HMR_4158  (cytosol)
   Genes: UAP1 or UAP1L1

13. (No1) (HMR_4158No1)
   pmet_HMR_4158 [cytosol] + 7.8691e-05 prot_Q16222 [extracellular] -> PPi [cytosol] + UDP-N-acetylglucosamine [cytosol]
   Genes: UAP1

14. (No1) (HMR_4526No1)
   H2O [cytosol] + UDP-N-acetylglucosamine [cytosol] + 8.0128e-05 prot_Q9Y223 [extracellular] -> N-acetyl-D-mannosamine [cytosol] + UDP [cytosol]
   Genes: GNE

15. (No1) (HMR_4527No1)
   N-acetyl-D-mannosamine [cytosol] + 5.4771e-06 prot_P51606 [extracellular] -> N-acetylglucosamine [cytosol]
   Genes: RENBP

16. (reversible) (No1) (HMR_4527_REVNo1)
   N-acetylglucosamine [cytosol] + 5.4771e-06 prot_P51606 [extracellular] -> N-acetyl-D-mannosamine [cytosol]
   Genes: RENBP

17. (No1) (HMR_4528No1)
   ATP [cytosol] + N-acetyl-D-mannosamine [cytosol] + 8.0128e-05 prot_Q9Y223 [extracellular] -> ADP [cytosol] + N-acetylmannosamine-6-phosphate [cytosol]
   Genes: GNE

18. (No1) (HMR_4529No1)
   H2O [cytosol] + N-acetylmannosamine-6-phosphate [cytosol] + PEP [cytosol] + 0.00021204 prot_Q9NR45 [extracellular] -> N-acetylneuraminate-9-phosphate [cytosol] + Pi [cytosol]
   Genes: NANS

19. (No1) (HMR_4530No1)
   H2O [cytosol] + N-acetylneuraminate-9-phosphate [cytosol] + 2.8607e-07 prot_Q8TBE9 [extracellular] -> N-acetylneuraminate [cytosol] + Pi [cytosol]
   Genes: NANP

20. (No1) (HMR_8377No1)
   CTP [cytosol] + N-acetylneuraminate [cytosol] + 7.1408e-05 prot_Q8NFW8 [extracellular] -> CMP-N-acetylneuraminate [cytosol] + PPi [cytosol]
   Genes: CMAS

21. (reversible) (No1) (HMR_4159_REVNo1)
   UDP-N-acetylglucosamine [cytosol] + 4.4587e-09 prot_Q14376 [extracellular] -> UDP-N-acetyl-D-galactosamine [cytosol]
   Genes: GALE

22. (No1) (HMR_4159No1)
   UDP-N-acetyl-D-galactosamine [cytosol] + 1.1205e-06 prot_Q14376 [extracellular] -> UDP-N-acetylglucosamine [cytosol]
   Genes: GALE

23. (No2) (HMR_4158No2)
   pmet_HMR_4158 [cytosol] + 1.1201 prot_Q3KQV9 [extracellular] -> PPi [cytosol] + UDP-N-acetylglucosamine [cytosol]
   Genes: UAP1L1

24. (No2) (HMR_4299No2)
   pmet_HMR_4299 [cytosol] + 1.0684e-06 prot_Q8TDQ7 [extracellular] -> fructose-6-phosphate [cytosol] + NH3 [cytosol]
   Genes: GNPDA2

25. (arm) (arm_HMR_3988)
   chitobiose + H2O -> pmet_HMR_3988  (lysosome)
   Genes: HEXB or HEXD or HEXA

26. (No1) (HMR_3988No1)
   pmet_HMR_3988 [lysosome] + 2.0032e-07 prot_P07686 [extracellular] -> 2 N-acetylglucosamine [lysosome]
   Genes: HEXB

27. (No2) (HMR_3988No2)
   pmet_HMR_3988 [lysosome] + 2.0032e-07 prot_Q8WVB3 [extracellular] -> 2 N-acetylglucosamine [lysosome]
   Genes: HEXD

28. (No3) (HMR_3988No3)
   pmet_HMR_3988 [lysosome] + 2.0032e-07 prot_P06865 [extracellular] -> 2 N-acetylglucosamine [lysosome]
   Genes: HEXA

29. (No1) (HMR_4124No1)
   UDP-glucuronate [endoplasmic reticulum] + 0.00016437 prot_Q8NBZ7 [extracellular] -> CO2 [endoplasmic reticulum] + UDP-xylose [endoplasmic reticulum]
   Genes: UXS1

30. (arm) (arm_HMR_4494)
   ATP + glucosamine -> pmet_HMR_4494  (cytosol)
   Genes: HKDC1 or HK2

31. (No1) (HMR_4494No1)
   4.4587e-06 prot_Q2TB90 [extracellular] + pmet_HMR_4494 [cytosol] -> ADP [cytosol] + glucosamine-6-phosphate [cytosol]
   Genes: HKDC1

32. (No2) (HMR_4494No2)
   4.4587e-06 prot_P52789 [extracellular] + pmet_HMR_4494 [cytosol] -> ADP [cytosol] + glucosamine-6-phosphate [cytosol]
   Genes: HK2

33. (No1) (HMR_4525No1)
   H2O [endoplasmic reticulum] + UDP-N-acetylglucosamine [endoplasmic reticulum] + 8.0128e-05 prot_Q9Y223 [extracellular] -> N-acetyl-D-mannosamine [endoplasmic reticulum] + UDP [endoplasmic reticulum]
   Genes: GNE

34. (No1) (HMR_8371No1)
   H2O [cytosol] + mannose-6-phosphate [cytosol] + PEP [cytosol] + 0.00021204 prot_Q9NR45 [extracellular] -> 3-deoxy-D-glycero-D-galacto-2-nonulosonic acid-9-phosphate [cytosol] + Pi [cytosol]
   Genes: NANS

35. (No1) (HMR_8672No1)
   UDP-glucuronate [Golgi apparatus] + 0.00016437 prot_Q8NBZ7 [extracellular] -> CO2 [Golgi apparatus] + UDP-xylose [Golgi apparatus]
   Genes: UXS1

36. (No1) (HMR_4532No1)
   CMP-neuNGc [cytosol] + PPi [cytosol] + 7.1408e-05 prot_Q8NFW8 [extracellular] -> CTP [cytosol] + neungc [cytosol]
   Genes: CMAS

37. (reversible) (No1) (HMR_4532_REVNo1)
   CTP [cytosol] + neungc [cytosol] + 7.1408e-05 prot_Q8NFW8 [extracellular] -> CMP-neuNGc [cytosol] + PPi [cytosol]
   Genes: CMAS

38. (No1) (HMR_4536No1)
   CMP-N-acetylneuraminate [nucleus] + PPi [nucleus] + 7.1408e-05 prot_Q8NFW8 [extracellular] -> CTP [nucleus] + N-acetylneuraminate [nucleus]
   Genes: CMAS

39. (reversible) (No1) (HMR_4536_REVNo1)
   CTP [nucleus] + N-acetylneuraminate [nucleus] + 7.1408e-05 prot_Q8NFW8 [extracellular] -> CMP-N-acetylneuraminate [nucleus] + PPi [nucleus]
   Genes: CMAS

Genes: MANSC1, HEXB, HEXD, HEXA, UXS1, UAP1, UAP1L1, GALE, GNPDA1, GNPDA2, GFPT1, HKDC1, HK2, NAGK, GNE, RENBP, NANS, NANP, CMAS, GNPNAT1, AMDHD2, PGM3, TGDS